One subsystem of Path2Models BMID000000141564, a genome-scale metabolic model of Haemophilus influenzae (strain 10810): 4 reactions and 7 genes.
The model assigns no subsystems; reactions are grouped by the KEGG pathway of their KEGG reaction, so a group may be only a fragment of its pathway. Arrows are two-way because the pipeline did not curate directions.

1. butanoyl-CoA:acetyl-CoA C-butanoyltransferase, EC 2.3.1.155, 2.3.1.16, 2.3.1.9
   CoA + 3-oxohexanoyl-CoA <-> acetyl-CoA(4-) + butanoyl-CoA  (intracellular)
   Genes: HIB_09020

2. Acetyl-CoA:acetyl-CoA C-acetyltransferase, EC 2.3.1.16, 2.3.1.9
   CoA + acetoacetyl-CoA(4-) <-> 2 acetyl-CoA(4-)  (intracellular)
   Genes: HIB_09020

3. primary_alcohol:NAD+ oxidoreductase, EC 1.1.1.1, 1.1.1.71
   H(+) + NADH(2-) + aldehyde <-> NAD(+) + a primary alcohol  (intracellular)
   Genes: HIB_02360 or MetaCyc_GHI0_252_MONOMER

4. Palmitate:CoA ligase (AMP-forming), EC 6.2.1.12, 6.2.1.3
   diphosphate(3-) + AMP + palmitoyl-CoA <-> palmitate + CoA + ATP  (intracellular)
   Genes: HIB_00020 or HIB_05010 or MetaCyc_GHI0_2_MONOMER or MetaCyc_GHI0_527_MONOMER

Subsystem: Fatty acid degradation